One subsystem of AGORA2 Salmonella enterica subsp enterica serovar Enteritidis str CDC 2010K 1010, a genome-scale metabolic model of Salmonella enterica subsp enterica serovar Enteritidis str CDC 2010K 1010, version 2.01: 11 reactions and 20 genes.

reaction | equation | compartment | EC | gene rule | PMID
formamidase | Formamide + H2O → Formate + Ammonium | cytosol | 3.5.1.49 | - | -
Formate Dehydrogenase | Formate + NAD+ → CO2 + NADH | cytosol | 1.2.1.2 | SEEE1010_RS42620 or SEEE1010_RS0123690 or SEEE1010_RS42625 or SEEE1010_RS25245 or SEEE1010_RS25235 or SEEE1010_RS25240 or SEEE1010_RS25255 | -
Glyoxylate synthase, reversible | CoA + H+ + L-malate ⇌ Acetyl-CoA + glyoxylate + H2O | cytosol | 2.3.3.9 | 885382.3.3239_44.peg | -
glyoxalate carboligase | 2 glyoxylate + H+ → 2-Hydroxy-3-oxopropanoate + CO2 | cytosol | 4.1.1.47 | SEEE1010_RS40650 | -
hydroxypyruvate isomerase | 3-hydroxypyruvate ⇌ 2-Hydroxy-3-oxopropanoate | cytosol | 5.3.1.22 | SEEE1010_RS36170 or SEEE1010_RS40645 | -
tartronate semialdehyde reductase irreversible | 2-Hydroxy-3-oxopropanoate + H+ + NADH → D-glycerate + NAD+ | cytosol | - | SEEE1010_RS34485 or SEEE1010_RS40640 | -
tartronate semialdehyde reductase, NADP | 2-Hydroxy-3-oxopropanoate + H+ + NADPH ⇌ D-glycerate + NADP+ | cytosol | 1.1.1.60 | SEEE1010_RS34485 or SEEE1010_RS40640 | -
Glyoxylate Oxidase | glyoxylate + H2O + NAD+ → 2 H+ + NADH + oxalate(2-) | cytosol | - | SEEE1010_RS35070 | -
lacaldehyde reductase (S-propane-1,2-diol forming) | H+ + (S)-lactaldehyde + NADH ⇌ (S)-propane-1,2-diol + NAD+ | cytosol | 1.1.1.77 | SEEE1010_RS35855 | -
Phosphoglycolate Phosphatase | 2-phosphonatoglycolate(3-) + H2O → glycolate + phosphate | cytosol | 3.1.3.18 | SEEE1010_RS26245 | -
L(+)-tartrate dehydratase | L-tartrate → H2O + Oxaloacetate | cytosol | 4.2.1.32 | SEEE1010_RS33975 or (SEEE1010_RS23960 or SEEE1010_RS46710 or SEEE1010_RS33970) | -

Subsystem: Glyoxylate and dicarboxylate metabolism